Pathway: mRNA surveillance pathway - Haloquadratum walsbyi DSM 16790
KEGG pathway hwa03015
Organism: Haloquadratum walsbyi DSM 16790 (Prokaryotes > Archaea > Methanobacteriota > Haloquadratum)
Derived from the reference map by orthology, which does not show that the pathway is active here.
Class: Genetic Information Processing > Translation

[Genes]
arf1 (HQ_3241A): peptide chain release factor aRF-1 [K03265]
pelA (HQ_1802A): mRNA surveillance protein pelota [K06965]
